# Cardiolipin Biosynthesis CL(20:2(11Z,14Z)/20:2(11Z,14Z)/20:3(11Z,14Z,17Z)/14:0) (SMP0329693)

Organism: Mus musculus
Category: Metabolite Pathway / Metabolic

## Summary
Cardiolipin (CL) is an important component of the inner mitochondrial membrane where it constitutes about 20% of the total lipid composition. It is essential for the optimal function of numerous enzymes that are involved in mitochondrial energy metabolism (Wikipedia). Cardiolipin biosynthesis occurs mainly in the mitochondria, but there also exists an alternative synthesis route for CDP-diacylglycerol that takes place in the endoplasmic reticulum. This second route may supplement this pathway. All membrane-localized enzymes are coloured dark green in the image. First, dihydroxyacetone phosphate (or glycerone phosphate) from glycolysis is used by the cytosolic enzyme glycerol-3-phosphate dehydrogenase [NAD(+)] to synthesize sn-glycerol 3-phosphate. Second, the mitochondrial outer membrane enzyme glycerol-3-phosphate acyltransferase esterifies an acyl-group to the sn-1 position of sn-glycerol 3-phosphate to form 1-acyl-sn-glycerol 3-phosphate (lysophosphatidic acid or LPA). Third, the enzyme 1-acyl-sn-glycerol-3-phosphate acyltransferase converts LPA into phosphatidic acid (PA or 1,2-diacyl-sn-glycerol 3-phosphate) by esterifying an acyl-group to the sn-2 position of the glycerol backbone. PA is then transferred to the inner mitochondrial membrane to continue cardiolipin synthesis. Fourth, magnesium-dependent phosphatidate cytidylyltransferase catalyzes the conversion of PA into CDP-diacylglycerol. Fifth, CDP-diacylglycerol--glycerol-3-phosphate 3-phosphatidyltransferase synthesizes phosphatidylglycerophosphate (PGP). Sixth, phosphatidylglycerophosphatase and protein-tyrosine phosphatase dephosphorylates PGP to form phosphatidylglycerol (PG). Last, cardiolipin synthase catalyzes the synthesis of cardiolipin by transferring a phosphatidyl group from a second CDP-diacylglycerol to PG. It requires a divalent metal cation cofactor.

## Reactions among these elements
1. Dihydroxyacetone phosphate + NADH => Glycerol 3-phosphate + NAD; catalyst: Glycerol-3-phosphate dehydrogenase [NAD(+)], cytoplasmic (Gpd1)
2. Eicosadienoyl-CoA + Glycerol 3-phosphate => Coenzyme A + LysoPA(20:2(11Z,14Z)/0:0); catalyst: Glycerol-3-phosphate acyltransferase (Gpam)
3. LysoPA(20:2(11Z,14Z)/0:0) + Eicosadienoyl-CoA => Coenzyme A + PA(20:2(11Z,14Z)/20:2(11Z,14Z)); catalyst: 1-Acyl-sn-glycerol-3-phosphate acyltransferase epsilon

## Proteins
Glycerol-3-phosphate dehydrogenase [NAD(+)], cytoplasmic (Gpd1, P13707); Glycerol-3-phosphate dehydrogenase [NAD(+)], cytoplasmic (Gpd1, Q5DTS5); 1-Acyl-sn-glycerol-3-phosphate acyltransferase epsilon (Agpat5, Q9D1E8); 1-acyl-sn-glycerol-3-phosphate acyltransferase epsilon (Agpat5, Q8CGN6); Phosphatidate cytidylyltransferase 2 (Cds2, Q99L43); Phosphatidate cytidylyltransferase 2 (Cds2, Q6NSU1); CDP-diacylglycerol--glycerol-3-phosphate 3-phosphatidyltransferase, mitochondrial (Pgs1, Q8BHF7); CDP-diacylglycerol--glycerol-3-phosphate 3-phosphatidyltransferase, mitochondrial (Pgs1, Q8R4R7); Phosphatidylglycerophosphatase and protein-tyrosine phosphatase 1 (Ptpmt1, Q66GT5); Phosphatidylglycerophosphatase and protein-tyrosine phosphatase 1 (Ptpmt1, Q9D622); Glycerol-3-phosphate acyltransferase; Cardiolipin synthase

## Genes in the diagram
Gpam, Crls1

## Metabolites
Coenzyme A; Cytidine monophosphate; Cytidine triphosphate; Dihydroxyacetone phosphate; Eicosadienoyl-CoA; Glycerol 3-phosphate; Hydrogen Ion; LysoPA(20:2(11Z,14Z)/0:0); NAD; NADH; PA(20:2(11Z,14Z)/20:2(11Z,14Z)); PG(16:0/16:0); Phosphate; Pyrophosphate; Water

## References
PMID 3027100, PMID 3755721, PMID 3015943, PMID 1721057, PMID 16682971, PMID 16141072